Pathway: Nucleotide excision repair - Halorubrum sp. BOL3-1
KEGG pathway halb03420
Organism: Halorubrum sp. BOL3-1 (Prokaryotes > Archaea > Methanobacteriota > Halorubrum)
The steps and any description are KEGG's general ones. This genome's genes are matched to them by orthology.
Class: Genetic Information Processing > Replication and repair

## Genes
* uvrA (EKH57_10815): excinuclease ABC subunit UvrA [K03701]
* uvrB (EKH57_11955): excinuclease ABC subunit UvrB [K03702]
* EKH57_11115: excinuclease ABC subunit C [K03703]
* EKH57_10375: ATP-dependent helicase [K03657; EC 5.6.2.4]
* ligA (EKH57_12250): NAD-dependent DNA ligase LigA [K01972; EC 6.5.1.2]
* EKH57_02300: DEAD/DEAH box helicase [K10843; EC 5.6.2.4]
* EKH57_06710: ATP-dependent DNA helicase [K10844; EC 5.6.2.3]
* EKH57_10785: ATP-dependent DNA helicase [K10844; EC 5.6.2.3]
* EKH57_11835: single-stranded DNA binding protein [K07466]
* EKH57_11065: DNA polymerase sliding clamp [K04802]
